A KEGG organism pathway
Organism: Mycobacterium canettii CIPT 140070008 (Prokaryotes > Bacteria > Actinomycetota > Mycobacterium)
Projected from a reference pathway through KEGG orthologs, so not all of it need apply to this organism.

[Reaction sequence 1]
Step 1: Decaprenol phosphate + UDP-N-acetyl-D-glucosamine => GlcNAc-pyrophosphoryldecaprenol. UDP-N-acetyl-D-glucosamine + Decaprenol phosphate <=> UMP + GlcNAc-pyrophosphoryldecaprenol (R12075, EC 2.7.8.35). Catalysed by UDP-GlcNAc:undecaprenyl-phosphate/decaprenyl-phosphate GlcNAc-1-phosphate transferase: rfe (BN43_30390).
Step 2: GlcNAc-pyrophosphoryldecaprenol + dTDP-L-rhamnose => Rhamnosyl-N-acetyl-glucosaminyl-decaprenyl diphosphate. dTDP-L-rhamnose + GlcNAc-pyrophosphoryldecaprenol <=> dTDP + Rhamnosyl-N-acetyl-glucosaminyl-decaprenyl diphosphate (R12077, EC 2.4.1.289). Catalysed by N-acetylglucosaminyl-diphospho-decaprenol L-rhamnosyltransferase: BN43_60276.
Step 3: Rhamnosyl-N-acetyl-glucosaminyl-decaprenyl diphosphate + UDP-alpha-D-galactofuranose => Glycolipid 3. UDP-alpha-D-galactofuranose + Rhamnosyl-N-acetyl-glucosaminyl-decaprenyl diphosphate <=> UDP + Glycolipid 3 (R12078, EC 2.4.1.287). Catalysed by rhamnopyranosyl-N-acetylglucosaminyl-diphospho-decaprenol beta-1,3/1,4-galactofuranosyltransferase: glfT (BN43_90294).
Step 4: Glycolipid 3 => Glycolipid 4. UDP-alpha-D-galactofuranose + Glycolipid 3 <=> UDP + Glycolipid 4 (R12079, EC 2.4.1.287). Catalysed by rhamnopyranosyl-N-acetylglucosaminyl-diphospho-decaprenol beta-1,3/1,4-galactofuranosyltransferase: glfT.
Step 5: Glycolipid 4 => Glycolipid 5. UDP-alpha-D-galactofuranose + Glycolipid 4 <=> UDP + Glycolipid 5 (R12080, EC 2.4.1.288). Catalysed by galactofuranosylgalactofuranosylrhamnosyl-N-acetylglucosaminyl-diphospho-decaprenol beta-1,5/1,6-galactofuranosyltransferase: glfT (BN43_90323).

[Further reactions]
- AGP + Trehalose monomycolate => mAGP. Trehalose monomycolate + AGP <=> alpha,alpha-Trehalose + mAGP (R13278, EC 2.3.1.-). Catalysed by diacylglycerol O-acyltransferase / trehalose O-mycolyltransferase / mycolyltransferase Ag85: fbpC (BN43_10150), fbpB (BN43_31028), fbpA (BN43_90319).

[Other genes on the map]
- BN43_90304: Conserved membrane protein of unknown function [K13686; EC 2.4.2.46]
- BN43_90320: Conserved membrane protein of unknown function [K13687; EC 2.4.2.-]
- BN43_40345: Putative arabinofuranosyltransferase AftC [K16647; EC 2.4.2.47]
- embA (BN43_90306): Integral membrane indolylacetylinositol arabinosyltransferase EmbA (arabinosylindolylacetylinositol synthase) [K11385; EC 2.4.2.-]
- embB (BN43_90307): Integral membrane indolylacetylinositol arabinosyltransferase EmbB (arabinosylindolylacetylinositol synthase) [K11386; EC 2.4.2.-]
- BN43_10267: Conserved membrane protein of unknown function [K16648; EC 2.4.2.-]
- BN43_60278: Conserved protein of unknown function, (CpsA-related protein) [K27775]
- BN43_90290: Conserved membrane protein of unknown function, alanine and leucine rich transmembrane protein [K22902]

The pathway described above: Arabinogalactan biosynthesis - Mycobacterium - Mycobacterium canettii CIPT 140070008
KEGG pathway mcv00572
Class: Metabolism > Glycan biosynthesis and metabolism

[Modules complete in this genome]
- Galactofuranan biosynthesis, decaprenyl phosphate + UDP-GlcNAc (+ dTDP-Rha/UDP-Galf) => GL-5 (M00888)
